Lactobacillus brevis strain SF9B (Tjmoutinho/Lactobacillus): Fatty Acid Degradation
Organism: Levilactobacillus brevis
3 reactions and 8 genes.
The model file names no subsystems; reactions are grouped by the subsystem or pathway that their identifiers have in BiGG, VMH, KEGG or MetaCyc, so a group may be only a fragment of its pathway.

1. (S)-3-Hydroxybutanoyl-CoA:NAD+ oxidoreductase, EC 1.1.1.211, 1.1.1.35
   NAD + (S)-3-Hydroxybutyryl-CoA <-> NADH + H+ + Acetoacetyl-CoA  (cytosol)
   Genes: 1580_._169_._peg_._1126 or 1580_._169_._peg_._1126

2. Acetyl-CoA:acetyl-CoA C-acetyltransferase, EC 2.3.1.9
   2 Acetyl-CoA <-> CoA + Acetoacetyl-CoA  (cytosol)
   Genes: 1580_._169_._peg_._1031 or 1580_._169_._peg_._1031

3. primary_alcohol:NAD+ oxidoreductase, EC 1.1.1.1, 1.1.1.71
   NAD + 1-Alcohol <-> NADH + H+ + RCHO  (cytosol)
   Genes: 1580_._169_._peg_._1075 or 1580_._169_._peg_._1596 or 1580_._169_._peg_._1823 or 1580_._169_._peg_._2421 or 1580_._169_._peg_._366 or 1580_._169_._peg_._917

Genes: 1580_._169_._peg_._1126, 1580_._169_._peg_._1031, 1580_._169_._peg_._1075, 1580_._169_._peg_._1596, 1580_._169_._peg_._1823, 1580_._169_._peg_._2421, 1580_._169_._peg_._366, 1580_._169_._peg_._917